AGORA2 Escherichia coli EC1738: Fructose and mannose metabolism
Organism: Escherichia coli EC1738
33 reactions and 58 genes.

reaction | equation | compartment | EC | gene rule | PMID
ADTLOR: Alditol:NADP+ 1-oxidoreductase | Glycitol + NADP+ <=> Aldose + H+ + NADPH | cytosol | - | WP_001186359.1 | -
ALDTLOR: Alditol:NAD+ 1-oxidoreductase | Glycitol + NAD+ <=> Aldose + H+ + NADH | cytosol | - | WP_001186359.1 | -
AGOR: alpha-D-Glucose:NADP+ 1-oxidoreductase | NADP+ + D-glucitol <=> D-glucose + H+ + NADPH | cytosol | - | WP_001186359.1 | -
XYLI2: xylose isomerase | D-glucose <=> D-Fructose | cytosol | 5.3.1.5 | (ECEC1738_RS03865 or WP_001149589.1) or (WP_000789986.1 or ECEC1738_RS02000) | -
DF2PP: D-Fructose 2-phosphate phosphatase | beta-D-Fructose 2-phosphate + H2O <=> D-Fructose + H+ + phosphate | cytosol | - | WP_001302045.1 | -
HEX7: Hexokinase (D-Fructose:ATP) | ATP + D-Fructose => ADP + D-Fructose 6-phosphate + H+ | cytosol | 2.7.1.1, 2.7.1.4 | - | -
ADP1P: ADP:D-fructose-6-phosphate 1-phosphotransferase | ADP + D-Fructose 6-phosphate <=> AMP + D-Fructose 1,6-bisphosphate + H+ | cytosol | - | WP_000621641.1 or WP_001300603.1 or ECEC1738_RS03100 | -
M1PD: mannitol-1-phosphate 5-dehydrogenase | D-Mannitol 1-phosphate + NAD+ <=> D-Fructose 6-phosphate + H+ + NADH | cytosol | 1.1.1.17 | (ECEC1738_RS07075 or WP_000645404.1 or WP_071525045.1) or (WP_071525045.1 or WP_000645404.1 or ECEC1738_RS07075) | -
MAN6PI: Mannose-6-Phosphate Isomerase | D-Mannose 6-phosphate <=> D-Fructose 6-phosphate | cytosol | 5.3.1.8 | WP_001170658.1 or ECEC1738_RS11780 or ECEC1738_RS14380 or ECEC1738_RS11865 | -
SBTPD: sorbitol-6-phosphate dehydrogenase | NAD+ + D-Sorbitol 6-phosphate <=> D-Fructose 6-phosphate + H+ + NADH | cytosol | 1.1.1.140 | (ECEC1738_RS08545 or ECEC1738_RS02025 or WP_001195421.1) or (ECEC1738_RS08545 or WP_001195421.1 or ECEC1738_RS02025) | -
KHK: Ketohexokinase | ATP + D-Fructose => ADP + D-Fructose 1-phosphate + H+ | cytosol | 2.7.1.3 | ECEC1738_RS02140 | -
FBA2: D-Fructose 1-Phosphate D-Glyceraldehyde-3-Phosphate-Lyase | D-Fructose 1-phosphate <=> Dihydroxyacetone phosphate + D-Glyceraldehyde | cytosol | 4.1.2.13 | (ECEC1738_RS30280 or ECEC1738_RS07410) or WP_000440775.1 | -
FCLPA: L-fuculose 1-phosphate aldolase | L-Fuculose 1-phosphate <=> Dihydroxyacetone phosphate + (S)-lactaldehyde | cytosol | 4.1.2.17 | ECEC1738_RS08065 or ECEC1738_RS06120 | -
RMPA: Rhamnulose-1-phosphate aldolase | L-Rhamnulose 1-phosphate <=> Dihydroxyacetone phosphate + (S)-lactaldehyde | cytosol | 4.1.2.19 | WP_001179721.1 or ECEC1738_RS02340 | -
TRIOK: Triokinase | ATP + D-Glyceraldehyde => ADP + Glyceraldehyde 3-phosphate + H+ | cytosol | 2.7.1.28 | ECEC1738_RS21125 or WP_000706350.1 or WP_001301934.1 | -
AMPGPH: alpha-D-mannosyl-3-phosphoglycerate phosphohydrolase | 2-(alpha-D-Mannosyl)-3-phosphoglycerate + H2O <=> H+ + 2(alpha-D-Mannosyl)-D-glycerate + phosphate | cytosol | - | WP_001303848.1 | -
ETLPT: ATP:erythritol 4-phosphotransferase | ATP + Erythritol <=> ADP + D-Erythritol 4-phosphate | cytosol | - | ECEC1738_RS02220 or WP_000136788.1 | -
FBP26: Fructose-2, 6-Bisphosphate 2-Phosphatase | beta-D-fructofuranose 2,6-bisphosphate(4-) + H2O => D-Fructose 6-phosphate + phosphate | cytosol | 3.1.3.46 | ECEC1738_RS21305 | -
FCI: L-fucose isomerase | L-fucose <=> L-fuculose | cytosol | 5.3.1.25 | ECEC1738_RS08055 or WP_001033899.1 | -
FCLK: L-fuculokinase | ATP + L-fuculose => ADP + L-Fuculose 1-phosphate + H+ | cytosol | 2.7.1.51 | WP_000808389.1 or ECEC1738_RS08050 | -
FK: Fucokinase | ATP + L-fucose => ADP + L-Fucose 1-phosphate + H+ | cytosol | 2.7.1.52 | ECEC1738_RS10840 or WP_000091263.1 | -
HEX4: Hexokinase (D-Mannose:ATP) | ATP + D-Mannose => ADP + H+ + D-Mannose 6-phosphate | cytosol | 2.7.1.1, 2.7.1.7 | - | -
PMANM: Phosphomannomutase | D-Mannose 1-phosphate <=> D-Mannose 6-phosphate | cytosol | 5.4.2.8 | ECEC1738_RS11785 or ECEC1738_RS11870 | -
MAN1PT2: Mannose-1-Phosphate Guanylyltransferase (GDP) | GDP + H+ + D-Mannose 1-phosphate => GDP-alpha-D-mannose(2-) + phosphate | cytosol | 2.7.7.22 | (ECEC1738_RS11780 or ECEC1738_RS11865) or (ECEC1738_RS11780 or ECEC1738_RS11865) | -
GMAND: GDP-D-Mannose Dehydratase | GDP-alpha-D-mannose(2-) => GDP-4-dehydro-6-deoxy-alpha-D-mannose(2-) + H2O | cytosol | 4.2.1.47 | ECEC1738_RS11760 or WP_000169624.1 or WP_000048190.1 or ECEC1738_RS11850 | -
GFUCS: GDP-L-Fucose Synthase | GDP-4-dehydro-6-deoxy-alpha-D-mannose(2-) + H+ + NADPH => GDP-L-fucose(2-) + NADP+ | cytosol | 1.1.1.271 | ECEC1738_RS11855 or ECEC1738_RS11765 | -
MANA4: Alpha-galactosidase (EC 3.2.1.22) | H2O + mannotriose (beta-1,4) <=> D-Galactose + Melibiose | cytosol | 3.2.1.22 | ECEC1738_RS01420 | -
MNLP: mannitol 1 phosphatase | H2O + D-Mannitol 1-phosphate => D-Mannitol + phosphate | cytosol | - | ECEC1738_RS18755 | -
RMI: L-rhamnose isomerase | L-Rhamnose <=> L-Rhamnulose | cytosol | 5.3.1.14 | (WP_001301857.1 or ECEC1738_RS02335) or (ECEC1738_RS02335 or WP_001301857.1) | -
RMK: rhamnulokinase | ATP + L-Rhamnulose => ADP + H+ + L-Rhamnulose 1-phosphate | cytosol | 2.7.1.5 | ECEC1738_RS02330 or WP_000144081.1 | -
SCALDOR: salicylaldehyde:NAD+ oxidoreductase | H2O + NAD+ + Salicylaldehyde <=> 2 H+ + NADH + Salicylic acid, o-Hydroxybenzoic acid | cytosol | - | WP_000799956.1 or ECEC1738_RS04720 | -
SRBL1PR: L-sorbose 1-phosphate reductase | NADPH + L-Sorbose 1-phosphate <=> NADP+ + D-Sorbitol 6-phosphate | cytosol | 1.1.1.- | ECEC1738_RS02050 or WP_000858545.1 | -
XYLOR: Xylitol:NADP+ oxidoreductase | NADP+ + xylitol <=> H+ + NADPH + aldehydo-D-xylose | cytosol | 1.1.1.179 | WP_001186359.1 | -